PHAs Metabolism in an organism or community that the file does not name
Subsystem of 2751_or_mb1_mdr_rdr_dp_mb2_lib_bz_fix (JorgeAEP/JorgeEspejel_MasterThesis), a genome-scale metabolic model of an organism or community that the file does not name. It holds 21 reactions and 1 gene.
The model file names no subsystems; reactions are grouped by the subsystem or pathway that their identifiers have in BiGG, VMH, KEGG or MetaCyc, so a group may be only a fragment of its pathway.

1. 3 Hydroxyacyl ACPCoA Transacylase
   (R)-3-Hydroxydecanoyl-[acyl-carrier protein] + CoA <=> Acyl carrier protein + (R)-Hydroxydecanoyl-CoA  (cytosol)
   MetaNetX MNXR94869

2. 3 Hydroxyacyl ACPCoA Transacylase
   (R)-3-Hydroxydodecanoyl-[acyl-carrier protein] + CoA <=> Acyl carrier protein + (R)-3-Hydroxydodecanoyl-CoA  (cytosol)
   MetaNetX MNXR94870

3. 3 Hydroxyacyl ACPCoA Transacylase
   (R)-3-Hydroxytetradecanoyl-[acyl-carrier protein] + CoA <=> Acyl carrier protein + (R)-3-hydroxytetradecanoyl-coa  (cytosol)
   MetaNetX MNXR94872

4. 3 Hydroxyacyl ACPCoA Transacylase
   (R)-3-hydroxy-cis-myristol-7-eoyl-[acyl-carrier protein] + CoA <=> Acyl carrier protein + (R)-3-hydroxy-cis-myristol-7-eoyl-CoA  (cytosol)
   MetaNetX MNXR94873

5. 3 Hydroxyacyl ACPCoA Transacylase
   (R)-3-Hydroxyoctanoyl-[acyl-carrier protein] + CoA <=> Acyl carrier protein + (R)-Hydroxyoctanoyl-CoA  (cytosol)
   MetaNetX MNXR94875

6. 3 hydroxyacyl Coa dehydratase   3R  3 hydroxyoctanoyl CoA
   (R)-Hydroxyoctanoyl-CoA <=> H2O + Trans-Oct-2-enoyl-CoA  (cytosol)
   Genes: MPMADM_01026

7. 3 hydroxyacyl Coa dehydratase   3R  3 hydroxy  7Z  tetradecenyl CoA
   (R)-3-hydroxy-cis-myristol-7-eoyl-CoA <=> H2O + Trans cis tetradeca 2 7 dienoyl CoA  (cytosol)

8. 3R  3 Hydroxyacyl CoANADP oxidoreductase, EC 1.1.1.36
   3-Oxotetradecanoyl-CoA + H+ + NADPH <=> (R)-3-hydroxytetradecanoyl-coa + NADP+  (cytosol)
   MetaNetX MNXR104022

9. R  Hydroxyacyl CoANADP oxidoreductase
   3-Oxododecanoyl-CoA + H+ + NADPH <=> (R)-3-Hydroxydodecanoyl-CoA + NADP+  (cytosol)
   Rhea 45848, 45849; MetaNetX MNXR104021

10. 3R  3 Hydroxyacyl CoANADP oxidoreductase, EC 1.1.1.36
   3-Oxodecanoyl-CoA + H+ + NADPH <=> (R)-Hydroxydecanoyl-CoA + NADP+  (cytosol)
   MetaNetX MNXR104020

11. 3 hydroxyacyl Coa dehydratase   3R  3 hydroxynonanoyl CoA
   3 Hydroxynonanoyl CoA <=> H2O + Nona 2 enoyl CoA  (cytosol)
   Genes: MPMADM_01026

12. 3 hydroxyacyl Coa dehydratase   3R  3 hydroxyphenylnonanoyl CoA
   3 Hydroxyphenylnonanoyl CoA <=> H2O + Phenyl nona 2 enoyl CoA  (cytosol)
   Genes: MPMADM_01026

13. 3 hydroxyacyl Coa dehydratase   3R  3 hydroxyphenyloctanoyl CoA
   3 Hydroxyphenyloctanoyl CoA <=> H2O + Phenyl octa 2 enoyl CoA  (cytosol)
   Genes: MPMADM_01026

14. 3 hydroxyacyl Coa dehydratase   3R  3 hydroxyphenylheptanoyl CoA
   3 Hydroxyphenylheptanoyl CoA <=> H2O + Phenyl hepta 2 enoyl CoA  (cytosol)
   Genes: MPMADM_01026

15. 3 hydroxyacyl Coa dehydratase   3R  3 hydroxyphenylhexanoyl CoA
   3 Hydroxyphenylhexanoyl CoA <=> H2O + Phenyl hexa 2 enoyl CoA  (cytosol)
   Genes: MPMADM_01026

16. 3 hydroxyacyl Coa dehydratase   3R  3 hydroxyphenylpentanoyl CoA
   3 Hydroxyphenylpentanoyl CoA <=> H2O + Phenyl pent 2 enoyl CoA  (cytosol)
   Genes: MPMADM_01026

17. 3 hydroxyacyl Coa dehydratase   3R  3 hydroxy 6 acetylthiohexanoyl CoA
   3 Hydroxy 6 acetylthiohexanoyl CoA <=> 6 acetylthiohex 2 enoyl CoA + H2O  (cytosol)
   Genes: MPMADM_01026

18. 3 hydroxyacyl Coa dehydratase   3R  3 hydroxyhexanoyl CoA
   (R)-Hydroxyhexanoyl-CoA <=> H2O + Trans-Hex-2-enoyl-CoA  (cytosol)
   Genes: MPMADM_01026

19. 3 hydroxyacyl Coa dehydratase   3R  3 hydroxypentanoyl CoA
   3 Hydroxpypentoyl CoA <=> H2O + Pent-2-enoyl-CoA  (cytosol)
   Genes: MPMADM_01026

20. 3 hydroxyacyl Coa dehydratase   3R  3 hydroxyheptanoyl CoA
   3 Hydroxyheptanoyl CoA <=> H2O + Hep 2 enoyl CoA  (cytosol)
   Genes: MPMADM_01026

21. R hydroxy acyl CoA thioesterase  C50
   3 Hydroxpypentoyl CoA + H2O => 3 Hydroxypentanoic acid + CoA + H+  (cytosol)